Path2Models BMID000000142755: Biosynthesis of ansamycins
Organism: Mannheimia haemolytica USDA-ARS-USMARC-183
1 reaction and 1 gene.
The model assigns no subsystems; reactions are grouped by the KEGG pathway of their KEGG reaction, so a group may be only a fragment of its pathway. Arrows are two-way because the pipeline did not curate directions.

- sedoheptulose 7-phosphate(2-) + 1-deoxy-1-imino-D-erythrose 4-phosphate <=> 3-amino-3-deoxy-D-fructose 6-phosphate + D-ribose 5-phosphate in the intracellular. sedoheptulose-7-phosphate:D-glyceraldehyde-3-phosphate glycolaldehydetransferase (EC 2.2.1.-, 2.2.1.1), encoded by D650_19590. KEGG R06590.